One subsystem of AGORA2 Coprobacillus sp 3 3 56FAA, a genome-scale metabolic model of Coprobacillus sp 3 3 56FAA, version 2.01: 14 reactions and 9 genes.

1. 1-deoxy-D-xylulose 5-phosphate synthase, EC 4.1.3.37
   Glyceraldehyde 3-phosphate + H+ + Pyruvate => CO2 + 1-deoxy-D-xylulose 5-phosphate  (cytosol)
   Genes: HMPREF1021_RS13495 or HMPREF1021_RS18455
   MetaNetX MNXR55306

2. 1-deoxy-D-xylulose reductoisomerase, reversible, EC 1.1.1.267
   1-deoxy-D-xylulose 5-phosphate + H+ + NADPH <=> 2-C-methyl-D-erythritol 4-phosphate + NADP+  (cytosol)
   Genes: HMPREF1021_RS14250
   MetaNetX MNXR1818

3. 2-C-methyl-D-erythritol 4-phosphate cytidylyltransferase, EC 2.7.7.60
   2-C-methyl-D-erythritol 4-phosphate + CTP + H+ => 4-(cytidine 5-diphospho)-2-C-methyl-D-erythritol + Diphosphate  (cytosol)
   Genes: HMPREF1021_RS11585
   MetaNetX MNXR69431

4. 4-(cytidine 5-diphospho)-2-C-methyl-D-erythritol kinase, EC 2.7.1.148
   4-(cytidine 5-diphospho)-2-C-methyl-D-erythritol + ATP => 2-phospho-4-(cytidine 5-diphospho)-2-C-methyl-D-erythritol + ADP + H+  (cytosol)
   Genes: HMPREF1021_RS00165
   MetaNetX MNXR1102

5. 2-C-methyl-D-erythritol 2,4-cyclodiphosphate synthase, EC 4.6.1.12
   2-phospho-4-(cytidine 5-diphospho)-2-C-methyl-D-erythritol => 2-C-methyl-D-erythritol 2,4-cyclodiphosphate + CMP  (cytosol)
   Genes: HMPREF1021_RS15075
   MetaNetX MNXR3474

6. 2C-methyl-D-erythritol 2,4 cyclodiphosphate dehydratase, EC 1.17.7.1
   2-C-methyl-D-erythritol 2,4-cyclodiphosphate + NADH => 1-hydroxy-2-methyl-2-(E)-butenyl 4-diphosphate + H2O + NAD+  (cytosol)
   Genes: HMPREF1021_RS07750
   MetaNetX MNXR55700

7. 1-hydroxy-2-methyl-2-(E)-butenyl 4-diphosphate reductase (dmpp), EC 1.17.1.2
   1-hydroxy-2-methyl-2-(E)-butenyl 4-diphosphate + H+ + NADH => Dimethylallyl diphosphate + H2O + NAD+  (cytosol)
   Genes: HMPREF1021_RS07725
   MetaNetX MNXR68731

8. 4-hydroxy-3-methylbut-2-enyl diphosphate reductase (NADP), reversible, EC 1.17.1.2
   1-hydroxy-2-methyl-2-(E)-butenyl 4-diphosphate + H+ + NADPH <=> Dimethylallyl diphosphate + H2O + NADP+  (cytosol)
   Genes: HMPREF1021_RS07725
   MetaNetX MNXR71767

9. 1-hydroxy-2-methyl-2-(E)-butenyl 4-diphosphate reductase (ipdp), EC 1.17.1.2
   1-hydroxy-2-methyl-2-(E)-butenyl 4-diphosphate + H+ + NADH => H2O + Isopentenyl diphosphate + NAD+  (cytosol)
   Genes: HMPREF1021_RS07725
   MetaNetX MNXR55660

10. geranylgeranyltranstransferase, EC 2.5.1.81
   2-trans,6-trans,10-trans-geranylgeranyl diphosphate(3-) + Isopentenyl diphosphate => all-trans-Pentaprenyl diphosphate + Diphosphate  (cytosol)
   Genes: HMPREF1021_RS02035
   MetaNetX MNXR71442

11. trans-pentaprenyltranstransferase, EC 2.5.1.90
   Isopentenyl diphosphate + all-trans-Pentaprenyl diphosphate => all-trans-Hexaprenyl diphosphate + Diphosphate  (cytosol)
   Genes: HMPREF1021_RS02035
   MetaNetX MNXR74519

12. trans-hexaprenyltranstransferase, EC 2.5.1.30
   all-trans-Hexaprenyl diphosphate + Isopentenyl diphosphate => all-trans-Heptaprenyl diphosphate + Diphosphate  (cytosol)
   Genes: unknown gene and HMPREF1021_RS02035
   MetaNetX MNXR69238

13. all-trans-Heptaprenyltransferase, EC 2.5.1.90
   all-trans-Heptaprenyl diphosphate + Isopentenyl diphosphate => all-trans-Octaprenyl diphosphate + Diphosphate  (cytosol)
   MetaNetX MNXR74518

14. isopentenyl-diphosphateNAD(P)+ oxidoreductase, EC 1.17.1.2
   1-hydroxy-2-methyl-2-(E)-butenyl 4-diphosphate + H+ + NADPH => H2O + Isopentenyl diphosphate + NADP+  (cytosol)
   Genes: HMPREF1021_RS07725
   MetaNetX MNXR57060

Subsystem: Terpenoid backbone biosynthesis